iFX1172 (FengxuSysbio/eciFX1172): Propanoate metabolism
Organism: an organism or community that the file does not name
3 reactions and 2 genes.
The model file names no subsystems; reactions are grouped by the subsystem or pathway that their identifiers have in BiGG, VMH, KEGG or MetaCyc, so a group may be only a fragment of its pathway.

1. acetyl-CoA synthase (propionate), EC 6.2.1.1
   ATP + Coenzyme A + Propionate (n-C3:0) => AMP + Propanoyl-CoA + Diphosphate  (cytoplasm)
   Genes: GA0070618_1593
   Note: Included by getModelFromHomology

2. methylmalonate-semialdehyde dehydrogenase (methymalonate semialdehyde, non-decarboxylating), EC 1.2.1.18
   Coenzyme A + (S)-Methylmalonate semialdehyde + Nicotinamide adenine dinucleotide => H+ + (R)-Methylmalonyl-CoA + Nicotinamide adenine dinucleotide - reduced  (cytoplasm)
   Genes: GA0070618_4740
   Note: Included by getModelFromHomology

3. methylmalonate-semialdehyde dehydrogenase (methymalonate semialdehyde), EC 1.2.1.27
   Coenzyme A + (S)-Methylmalonate semialdehyde + Nicotinamide adenine dinucleotide => CO2 + Nicotinamide adenine dinucleotide - reduced + Propanoyl-CoA  (cytoplasm)
   Genes: GA0070618_4740
   Note: Included by getModelFromHomology